# Cardiolipin Biosynthesis CL(14:0/19:0/23:0/24:0) (SMP0201523, PW203216)

Organism: Homo sapiens
Category: Metabolite Pathway / Metabolic

## Summary
Cardiolipin (CL) is an important component of the inner mitochondrial membrane where it constitutes about 20% of the total lipid composition. It is essential for the optimal function of numerous enzymes that are involved in mitochondrial energy metabolism (Wikipedia). Cardiolipin biosynthesis occurs mainly in the mitochondria, but there also exists an alternative synthesis route for CDP-diacylglycerol that takes place in the endoplasmic reticulum. This second route may supplement this pathway. All membrane-localized enzymes are coloured dark green in the image. First, dihydroxyacetone phosphate (or glycerone phosphate) from glycolysis is used by the cytosolic enzyme glycerol-3-phosphate dehydrogenase [NAD(+)] to synthesize sn-glycerol 3-phosphate. Second, the mitochondrial outer membrane enzyme glycerol-3-phosphate acyltransferase esterifies an acyl-group to the sn-1 position of sn-glycerol 3-phosphate to form 1-acyl-sn-glycerol 3-phosphate (lysophosphatidic acid or LPA). Third, the enzyme 1-acyl-sn-glycerol-3-phosphate acyltransferase converts LPA into phosphatidic acid (PA or 1,2-diacyl-sn-glycerol 3-phosphate) by esterifying an acyl-group to the sn-2 position of the glycerol backbone. PA is then transferred to the inner mitochondrial membrane to continue cardiolipin synthesis. Fourth, magnesium-dependent phosphatidate cytidylyltransferase catalyzes the conversion of PA into CDP-diacylglycerol. Fifth, CDP-diacylglycerol--glycerol-3-phosphate 3-phosphatidyltransferase synthesizes phosphatidylglycerophosphate (PGP). Sixth, phosphatidylglycerophosphatase and protein-tyrosine phosphatase dephosphorylates PGP to form phosphatidylglycerol (PG). Last, cardiolipin synthase catalyzes the synthesis of cardiolipin by transferring a phosphatidyl group from a second CDP-diacylglycerol to PG. It requires a divalent metal cation cofactor.

## References
PMID 16678169, PMID 21173190, PMID 22409430, PMID 16460752, PMID 24549054, PMID 7772607, PMID 14702039, PMID 17974005